Photobacterium_sp_A22_bc66_testmultiplegenomes (TheMEMOLab/SalmonMicrobialGenomeAtlas_SMGA): Nitrogen metabolism
Organism: an organism or community that the file does not name
7 reactions and 14 genes.
The model file names no subsystems; reactions are grouped by the subsystem or pathway that their identifiers have in BiGG, VMH, KEGG or MetaCyc, so a group may be only a fragment of its pathway.

reaction | equation | compartment | EC | gene rule | PMID
R_rxn00102: carbonate hydro lyase carbon dioxide forming | H+ + Bicarbonate <=> H2O + CO2 | cytosol | 4.2.1.1 | Photobacterium_sp._A22_bc66__testmultiplegenomes.RAST.CDS.826 or Photobacterium_sp._A22_bc66__testmultiplegenomes.RAST.CDS.150 | -
R_rxn00109: ammonia NAD plus oxidoreductase | H2O + Ammonium + NAD+ <=> 2 H+ + NADH + hdxlamn | cytosol | 1.7.1.10, 1.7.99.1 | Photobacterium_sp._A22_bc66__testmultiplegenomes.RAST.CDS.4644 | -
R_rxn01806: nitrous oxide NAD plus oxidoreductase | H+ + NADH + 2 Nitric oxide => H2O + NAD+ + Nitrous oxide | cytosol | 1.7.1.14 | Photobacterium_sp._A22_bc66__testmultiplegenomes.RAST.CDS.4232 or Photobacterium_sp._A22_bc66__testmultiplegenomes.RAST.CDS.4233 or Photobacterium_sp._A22_bc66__testmultiplegenomes.RAST.CDS.2883 | -
R_rxn03978: ammonia ferricytochrome c oxidoreductase | 2 H2O + Ammonium + 6 Ferricytochrome c-553 <=> 8 H+ + Nitrite + 6 Ferrocytochrome c-553 | cytosol | 1.7.2.2 | Photobacterium_sp._A22_bc66__testmultiplegenomes.RAST.CDS.2737 | -
R_rxn00568: NIRBD RXNc | 5 H+ + 3 NADH + Nitrite => 2 H2O + Ammonium + 3 NAD+ | cytosol | 1.6.6.-, 1.7.1.15, 1.7.1.4 | (Photobacterium_sp._A22_bc66__testmultiplegenomes.RAST.CDS.1440 or Photobacterium_sp._A22_bc66__testmultiplegenomes.RAST.CDS.2594) and (Photobacterium_sp._A22_bc66__testmultiplegenomes.RAST.CDS.1441 or Photobacterium_sp._A22_bc66__testmultiplegenomes.RAST.CDS.2595) and (Photobacterium_sp._A22_bc66__testmultiplegenomes.RAST.CDS.5272 or Photobacterium_sp._A22_bc66__testmultiplegenomes.RAST.CDS.1436 or Photobacterium_sp._A22_bc66__testmultiplegenomes.RAST.CDS.1437) | -
R_rxn00569: Nitrite reductase NADPH | 5 H+ + 3 NADPH + Nitrite => 2 H2O + Ammonium + 3 NADP+ | cytosol | 1.7.1.4 | (Photobacterium_sp._A22_bc66__testmultiplegenomes.RAST.CDS.2595 or Photobacterium_sp._A22_bc66__testmultiplegenomes.RAST.CDS.1441) or (Photobacterium_sp._A22_bc66__testmultiplegenomes.RAST.CDS.1440 or Photobacterium_sp._A22_bc66__testmultiplegenomes.RAST.CDS.2594) | -
R_rxn05064: carbamate hydro lyase | 2 H+ + cbmt => CO2 + Ammonium | cytosol | 3.5.1.110, 4.2.1.104 | unknown gene | -

Genes: Photobacterium_sp._A22_bc66__testmultiplegenomes.RAST.CDS.826, Photobacterium_sp._A22_bc66__testmultiplegenomes.RAST.CDS.150, Photobacterium_sp._A22_bc66__testmultiplegenomes.RAST.CDS.4644, Photobacterium_sp._A22_bc66__testmultiplegenomes.RAST.CDS.1440, Photobacterium_sp._A22_bc66__testmultiplegenomes.RAST.CDS.2594, Photobacterium_sp._A22_bc66__testmultiplegenomes.RAST.CDS.1441, Photobacterium_sp._A22_bc66__testmultiplegenomes.RAST.CDS.2595, Photobacterium_sp._A22_bc66__testmultiplegenomes.RAST.CDS.5272, Photobacterium_sp._A22_bc66__testmultiplegenomes.RAST.CDS.1436, Photobacterium_sp._A22_bc66__testmultiplegenomes.RAST.CDS.1437, Photobacterium_sp._A22_bc66__testmultiplegenomes.RAST.CDS.4232, Photobacterium_sp._A22_bc66__testmultiplegenomes.RAST.CDS.4233, Photobacterium_sp._A22_bc66__testmultiplegenomes.RAST.CDS.2883, Photobacterium_sp._A22_bc66__testmultiplegenomes.RAST.CDS.2737